Biosynthesis of unsaturated fatty acids in Pseudonocardia dioxanivorans (strain ATCC 55486 / DSM 44775 / JCM 13855 / CB1190)
Subsystem of Path2Models BMID000000141420, a genome-scale metabolic model of Pseudonocardia dioxanivorans (strain ATCC 55486 / DSM 44775 / JCM 13855 / CB1190). It holds 15 reactions and 31 genes.
The model assigns no subsystems; reactions are grouped by the KEGG pathway of their KEGG reaction, so a group may be only a fragment of its pathway. Arrows are two-way because the pipeline did not curate directions.

reaction | equation | compartment | EC | gene rule | PMID
R07765 | H(+) + NADH(2-) + (2E)-Octadecenoyl-[acp] <=> Octadecanoyl-[acyl-carrier protein] + NAD(+) | intracellular | 1.3.1.93 | Psed_3370 | -
Acyl-[acyl-carrier-protein],hydrogen-donor:oxygen oxidoreductase | Oleoyl-[acyl-carrier protein] + 2 H2O + an oxidized electron acceptor <=> Octadecanoyl-[acyl-carrier protein] + AH2 + dioxygen | intracellular | 1.14.19.2 | Psed_0879 or Psed_4549 or Psed_4578 or Psed_4695 | -
steroyl-CoA,hydrogen-donor:oxygen oxidoreductase | 2 H(+) + 2 ferrocytochrome b5 + stearoyl-CoA(4-) + dioxygen <=> 2 ferricytochrome b5 + 2 H2O + oleoyl-CoA(4-) | intracellular | 1.14.19.1 | Psed_0879 or Psed_4549 or Psed_4578 or Psed_4695 or MetaCyc_GHMF_1817_MONOMER or MetaCyc_GHMF_900_MONOMER or MetaCyc_GHMF_4592_MONOMER or MetaCyc_GHMF_4621_MONOMER or MetaCyc_GHMF_4738_MONOMER | -
Oleoyl-CoA hydrolase | H2O + oleoyl-CoA(4-) <=> H(+) + CoA + oleate | intracellular | 3.1.2.-, 3.1.2.2, 3.1.2.20 | Psed_2870 | -
R07762 | CO(2) + 3-Oxostearoyl-[acp] + holo-[acyl-carrier protein] <=> carboxyacetyl-[acyl-carrier protein] + palmitoyl-[acyl-carrier protein] | intracellular | 2.3.1.179, 2.3.1.199, 2.3.1.41 | Psed_2134 | -
R07763 | H(+) + 3-Oxostearoyl-[acp] + NADPH <=> 3-Hydroxyoctadecanoyl-[acp] + NADP(+) | intracellular | 1.1.1.100 | Psed_1357 or Psed_1479 or Psed_3118 or Psed_3361 or Psed_3371 or Psed_3724 or Psed_5495 or Psed_5498 or Psed_6173 or Psed_6219 | -
R07759 | H(+) + 3-oxooctadecanoyl-CoA(4-) + NADPH <=> 3-hydroxyoctadecanoyl-CoA(4-) + NADP(+) | intracellular | 1.1.1.-, 1.1.1.211, 1.1.1.330 | Psed_1357 or Psed_1479 or Psed_3118 or Psed_3361 or Psed_3371 or Psed_3724 or Psed_5495 or Psed_5498 or Psed_6173 or Psed_6219 | -
R07760 | H2O + trans-2-octadecenoyl-CoA(4-) <=> 3-hydroxyoctadecanoyl-CoA(4-) | intracellular | 4.2.1.-, 4.2.1.134, 4.2.1.17, 4.2.1.74 | - | -
R07761 | H(+) + NADPH + trans-2-octadecenoyl-CoA(4-) <=> stearoyl-CoA(4-) + NADP(+) | intracellular | 1.3.1.-, 1.3.1.38 | - | -
Stearoyl-CoA hydrolase | H2O + stearoyl-CoA(4-) <=> H(+) + CoA + stearate | intracellular | 3.1.2.2, 3.1.2.20 | Psed_2870 | -
R07950 | FAD + (6Z,9Z,12Z,15Z,18Z)-Tetracosapentaenoyl-CoA <=> FADH2 + (2E,6Z,9Z,12Z,15Z,18Z)-Tetracosahexa-2,6,9,12,15,18-enoyl-CoA | intracellular | 1.3.3.6 | Psed_6176 | -
R07951 | H2O + (2E,6Z,9Z,12Z,15Z,18Z)-Tetracosahexa-2,6,9,12,15,18-enoyl-CoA <=> (6Z,9Z,12Z,15Z,18Z)-3-Hydroxytetracosapenta-6,9,12,15,18-enoyl-CoA | intracellular | 4.2.1.- | Psed_0649 | -
Palmitoyl-CoA hydrolase | H2O + palmitoyl-CoA <=> H(+) + palmitate + CoA | intracellular | 3.1.2.2, 3.1.2.22 | Psed_2870 or Psed_0133 or Psed_1587 or Psed_2766 or Psed_5437 or Psed_5474 or Psed_5624 or MetaCyc_GHMF_5539_MONOMER | -
R07934 | FAD + (6Z,9Z,12Z,15Z,18Z,21Z)-Tetracosahexaenoyl-CoA <=> FADH2 + (2E,6Z,9Z,12Z,15Z,18Z,21Z)-Tetracosahepta-2,6,9,12,15,18,21-enoyl- CoA | intracellular | 1.3.3.6 | Psed_6176 | -
R07935 | H2O + (2E,6Z,9Z,12Z,15Z,18Z,21Z)-Tetracosahepta-2,6,9,12,15,18,21-enoyl- CoA <=> (6Z,9Z,12Z,15Z,18Z,21Z)-3-Hydroxytetracosahexa-6,9,12,15,18,21- enoyl-CoA | intracellular | 4.2.1.-, 4.2.1.74 | Psed_0649 | -

Genes: Psed_3370, Psed_2134, Psed_1357, Psed_1479, Psed_3118, Psed_3361, Psed_3371, Psed_3724, Psed_5495, Psed_5498, Psed_6173, Psed_6219, Psed_0649, Psed_6176, Psed_2870, Psed_0133, Psed_1587, Psed_2766, Psed_5437, Psed_5474, Psed_5624, MetaCyc_GHMF_5539_MONOMER, Psed_0879, Psed_4549, Psed_4578, Psed_4695, MetaCyc_GHMF_1817_MONOMER, MetaCyc_GHMF_900_MONOMER, MetaCyc_GHMF_4592_MONOMER, MetaCyc_GHMF_4621_MONOMER, MetaCyc_GHMF_4738_MONOMER